oleate beta-oxidation (reductase-dependent, yeast) in an organism or community that the file does not name
Subsystem of output (mishakula-group/BioEMMA_article), a genome-scale metabolic model of an organism or community that the file does not name. It holds 5 reactions and 2 genes.

1. 3-cis-Dodecenoyl-CoA delta3-cis-delta2-trans-isomerase, EC 5.3.3.8
   (3Z)-Dodecenoyl-CoA ⇌ H+ + (2E)-Dodecenoyl-CoA  (cytosol)
   Genes: GJPNBCKF_01067 or GJPNBCKF_03124

2. cis,cis-3,6-Dodecadienoyl-CoA delta3-cis-delta2-trans-isomerase, EC 5.3.3.8
   cis,cis-3,6-Dodecadienoyl-CoA ⇌ trans,cis-Lauro-2,6-dienoyl-CoA  (cytosol)
   Genes: GJPNBCKF_01067 or GJPNBCKF_03124

3. hexadecenoyl-coa cis-trans isomerization, EC 5.3.3.8
   Hexadecenoyl-CoA → H+ + (2E)-Hexadecenoyl-CoA  (cytosol)
   Genes: GJPNBCKF_01067 or GJPNBCKF_03124

4. Octadecenoyl-coa cis-trans isomerization, EC 5.3.3.8
   Octadecenoyl-CoA → (2E)-Octadecenoyl-CoA  (cytosol)
   Genes: GJPNBCKF_01067 or GJPNBCKF_03124

5. tetradecenoyl-coa cis-trans isomerization, EC 5.3.3.8
   Tetradecenoyl-CoA → H+ + (2E)-Tetradecenoyl-CoA  (cytosol)
   Genes: GJPNBCKF_01067 or GJPNBCKF_03124